Primary bile acid biosynthesis in Bacteroides salanitronis (metagenomic species pangenome msp_0934)
Subsystem of Gut microbiome atlas model msp_0934, a genome-scale metabolic model of Bacteroides salanitronis (metagenomic species pangenome msp_0934). It holds 4 reactions.
The model file names no subsystems; reactions are grouped by the subsystem or pathway that their identifiers have in BiGG, VMH, KEGG or MetaCyc, so a group may be only a fragment of its pathway.

reaction | equation | compartment | EC | gene rule | PMID
rxn02015: Taurocholate amidohydrolase | H2O + Taurocholate ⇌ Taurine + Cholate | cytosol | 3.5.1.24 | - | -
rxn02796: chenodeoxycholoyltaurine amidohydrolase | H2O + Taurochenodeoxycholate ⇌ Taurine + Chenodiol | cytosol | 3.5.1.24, 3.5.1.74 | - | -
rxn02795: Glycochenodeoxycholate amidohydrolase | H2O + Glycochenodeoxycholate ⇌ Glycine + Chenodiol | cytosol | 3.5.1.24 | - | -
rxn04068: Glycocholate amidohydrolase | H2O + Glycocholate ⇌ Glycine + Cholate | cytosol | 3.5.1.24 | - | -